Primary bile acid biosynthesis in [Clostridium] scindens 2 (metagenomic species pangenome msp_0109)
Subsystem of Gut microbiome atlas model msp_0109, a genome-scale metabolic model of [Clostridium] scindens 2 (metagenomic species pangenome msp_0109). It holds 6 reactions.
The model file names no subsystems; reactions are grouped by the subsystem or pathway that their identifiers have in BiGG, VMH, KEGG or MetaCyc, so a group may be only a fragment of its pathway.

- ATP + CoA + H+ + Cholate → PPi + AMP + Choloyl-CoA in the cytosol. Cholate:CoA ligase (AMP-forming) (EC 6.2.1.7), no gene assigned.
- ATP + CoA + H+ + Chenodiol → PPi + AMP + Chenodeoxycholoyl-CoA in the cytosol. Chenodeoxycholate:CoA ligase (AMP-forming) (EC 6.2.1.7), no gene assigned.
- NADH + H+ + 7alpha-Hydroxy-5beta-cholestan-3-one → NAD + 5beta-Cholestane-3alpha,7alpha-diol in the cytosol. 3alpha,7alpha-Dihydroxy-5beta-cholestane:NAD+ oxidoreductase (EC 1.1.1.50, 1.1.1.53), no gene assigned.
- NADPH + H+ + 7alpha-Hydroxy-5beta-cholestan-3-one → NADP + 5beta-Cholestane-3alpha,7alpha-diol in the cytosol. 3alpha,7alpha-Dihydroxy-5beta-cholestane:NADP+ oxidoreductase (EC 1.1.1.50, 1.1.1.53), no gene assigned.
- NADH + H+ + 7alpha,12alpha-Dihydroxy-5beta-cholestan-3-one → NAD + 3alpha,7alpha,12alpha-Trihydroxycoprostane in the cytosol. 3alpha,7alpha,12alpha-Trihydroxy-5beta-cholestane:NAD+ (EC 1.1.1.50, 1.1.1.53), no gene assigned.
- NADPH + H+ + 7alpha,12alpha-Dihydroxy-5beta-cholestan-3-one → NADP + 3alpha,7alpha,12alpha-Trihydroxycoprostane in the cytosol. 3alpha,7alpha,12alpha-Trihydroxy-5beta-cholestane:NADP+ (EC 1.1.1.50, 1.1.1.53), no gene assigned.